1262886.0 (lanl/friendlyNets): Starch and sucrose metabolism
Organism: Eubacterium sp. CAG:251
10 reactions and 12 genes.
The model file names no subsystems; reactions are grouped by the subsystem or pathway that their identifiers have in BiGG, VMH, KEGG or MetaCyc, so a group may be only a fragment of its pathway.

reaction | equation | compartment | EC | gene rule | PMID
rxn00695_c0: ATP:alpha-D-glucose-1-phosphate adenylyltransferase | ATP + Glucose-1-phosphate -> ADPglucose + PPi | cytosol | 2.7.7.27 | CDC32556.1 and CDC32555.1 | -
rxn00606_c0: alpha,alpha-Trehalose-6-phosphate phosphoglucohydrolase | Trehalose 6-phosphate + H2O <-> D-glucose-6-phosphate + D-Glucose | cytosol | 3.2.1.122, 3.2.1.93 | CDC32712.1 | -
rxn08127_c0: Amylomaltase (maltotetraose) | Maltose + Maltotetraose <-> D-Glucose + Maltopentaose | cytosol | 2.4.1.25, 2.4.1.8, 3.2.1.20 | CDC33570.1 or CDC33288.1 | -
rxn01132_c0: Maltose:phosphate 1-beta-D-glucosyltransferase | Phosphate + Maltose <-> beta-D-Glucose 1-phosphate + D-Glucose | cytosol | 2.4.1.8 | CDC33631.1 or CDC33287.1 | -
rxn08128_c0: Amylomaltase (maltopentaose) | Maltose + Maltopentaose <-> Maltohexaose + D-Glucose | cytosol | 2.4.1.25, 2.4.1.8, 3.2.1.20 | CDC33570.1 or CDC33288.1 | -
rxn08126_c0: Amylomaltase (maltotriose) | Amylotriose + Maltose <-> D-Glucose + Maltotetraose | cytosol | 2.4.1.25, 2.4.1.8, 3.2.1.20 | CDC33570.1 or CDC33288.1 | -
rxn05746_c0: Maltodextrin glucosidase (maltotriose) | H2O + Amylotriose <-> D-Glucose + Maltose | cytosol | 2.4.1.8, 3.2.1.20 | CDC33522.1 | -
rxn00022_c0: maltose glucohydrolase | H2O + Maltose -> 2 D-Glucose | cytosol | 3.2.1.20 | CDC32622.1 or CDC33522.1 | -
rxn00702_c0: CTP:alpha-D-glucose-1-phosphate cytidylyltransferase | CTP + Glucose-1-phosphate -> PPi + CDP-glucose | cytosol | 2.7.7.33 | CDC33108.1 | -
rxn00222_c0: cellobiose glucohydrolase | CELB + H2O -> 2 D-Glucose | cytosol | 3.2.1.21, 3.2.1.74 | CDC32327.1 or CDC33293.1 | -